EMBL GEMs Lactobacillus rhamnosus GG GG ATCC 53103: Nucleotide Salvage Pathway
Organism: Lactobacillus rhamnosus GG GG ATCC 53103
81 reactions and 36 genes.
The model file names no subsystems; reactions are grouped by the subsystem or pathway that their identifiers have in BiGG, VMH, KEGG or MetaCyc, so a group may be only a fragment of its pathway.

- 2',3'-Cyclic UMP + H2O => 3'-UMP + H+ in the periplasm. 2',3'-cyclic-nucleotide phosphodiesterase (UMP) (periplasm) (EC 3.1.4.16), encoded by WP_014569624.1.
- 3'-UMP + H2O => Phosphate + Uridine in the periplasm. 3'-nucleotidase (UMP) (periplasm) (EC 3.1.3.6), encoded by WP_014569624.1.
- 2',3'-Cyclic CMP + H2O => 3'-cmp + H+ in the periplasm. 2',3'-cyclic-nucleotide phosphodiesterase (CMP) (periplasm) (EC 3.1.4.16), encoded by WP_014569624.1.
- 3'-cmp + H2O => Cytidine + Phosphate in the periplasm. 3'-nucleotidase (CMP) (periplasm) (EC 3.1.3.6), encoded by WP_014569624.1.
- 2',3'-Cyclic AMP + H2O => 3'-AMP + H+ in the periplasm. 2',3'-cyclic-nucleotide phosphodiesterase (AMP) (periplasm) (EC 3.1.4.16), encoded by WP_014569624.1.
- 3'-AMP + H2O => Adenosine + Phosphate in the periplasm. 3'-nucleotidase (AMP) (periplasm) (EC 3.1.3.6), encoded by WP_014569624.1.
- 2',3'-Cyclic GMP + H2O => 3'-GMP + H+ in the periplasm. 2',3'-cyclic-nucleotide phosphodiesterase (GMP) (periplasm) (EC 3.1.4.16), encoded by WP_014569624.1.
- 3'-GMP + H2O => Guanosine + Phosphate in the periplasm. 3'-nucleotidase (GMP) (periplasm) (EC 3.1.3.6), encoded by WP_014569624.1.
- AMP + ATP <=> 2 ADP in the cytosol. Adenylate kinase (EC 2.7.4.3), encoded by EL173_RS12660 [WP_005686740_1].
- Cytosine + H+ + H2O => Ammonium + Uracil in the cytosol. Cytosine deaminase (EC 3.5.4.1), encoded by WP_015765037.1.
- Deoxyuridine + Phosphate <=> 2-Deoxy-D-ribose 1-phosphate + Uracil in the cytosol. Deoxyuridine phosphorylase (EC 2.4.2.4), encoded by WP_014569981.1.
- Deoxyadenosine + Phosphate <=> 2-Deoxy-D-ribose 1-phosphate + Adenine in the cytosol. Purine-nucleoside phosphorylase (Deoxyadenosine) (EC 2.4.2.1), encoded by WP_014569004.1.
- Deoxyguanosine + Phosphate <=> 2-Deoxy-D-ribose 1-phosphate + Guanine in the cytosol. Purine-nucleoside phosphorylase (Deoxyguanosine) (EC 2.4.2.4), encoded by WP_014569004.1.
- Deoxyinosine + Phosphate <=> 2-Deoxy-D-ribose 1-phosphate + Hypoxanthine in the cytosol. Purine-nucleoside phosphorylase (Deoxyinosine) (EC 2.4.2.4), encoded by WP_014569004.1.
- Phosphate + Thymidine <=> 2-Deoxy-D-ribose 1-phosphate + Thymine in the cytosol. Thymidine phosphorylase (EC 2.4.2.4), encoded by WP_014569981.1.
- Hypoxanthine + 5-Phospho-alpha-D-ribose 1-diphosphate => IMP + Diphosphate in the cytosol. Hypoxanthine phosphoribosyltransferase (Hypoxanthine) (EC 2.4.2.8), encoded by hpt [WP_024129392_1].
- Inosine + Phosphate <=> Hypoxanthine + Alpha-D-Ribose 1-phosphate in the cytosol. Purine-nucleoside phosphorylase (Inosine) (EC 2.4.2.15), encoded by WP_014569004.1.
- Adenosine + Phosphate <=> Adenine + Alpha-D-Ribose 1-phosphate in the cytosol. Purine-nucleoside phosphorylase (Adenosine) (EC 2.4.2.1), encoded by WP_014569004.1.
- Adenine + 5-Phospho-alpha-D-ribose 1-diphosphate => AMP + Diphosphate in the cytosol. Adenine phosphoribosyltransferase (EC 2.4.2.8), encoded by WP_005684287.1 or purR [WP_005685246_1].
- Guanosine + Phosphate <=> Guanine + Alpha-D-Ribose 1-phosphate in the cytosol. Purine-nucleoside phosphorylase (Guanosine) (EC 2.4.2.15), encoded by WP_014569004.1.
- Guanine + H+ + H2O => Ammonium + Xanthine in the cytosol. Guanine deaminase (EC 3.5.4.3), encoded by EL173_RS06010 [WP_014569506_1].
- Phosphate + Xanthosine <=> Alpha-D-Ribose 1-phosphate + Xanthine in the cytosol. Purine-nucleoside phosphorylase (Xanthosine) (EC 2.4.2.1), encoded by WP_014569004.1.
- Phosphate + Uridine <=> Alpha-D-Ribose 1-phosphate + Uracil in the cytosol. Pyrimidine-nucleoside phosphorylase (uracil) (EC 2.4.2.3), encoded by WP_014569981.1.
- 5-Phospho-alpha-D-ribose 1-diphosphate + Uracil => Diphosphate + UMP in the cytosol. Uracil phosphoribosyltransferase (EC 2.4.2.9), encoded by WP_005684911.1 or pyrR [WP_005689384_1].
- H2O + UMP => Phosphate + Uridine in the cytosol. 5'-nucleotidase (UMP) (EC 3.1.3.5), encoded by WP_005685552.1 or WP_014569624.1.
- ATP + Uridine => ADP + H+ + UMP in the cytosol. Uridine kinase  ATPUridine (EC 2.7.1.48), encoded by WP_005684428.1.
- ATP + UMP <=> ADP + UDP in the cytosol. UMP kinase (EC 2.7.4.4), encoded by WP_005684324.1 or WP_014569631.1.
- GTP + Uridine => GDP + H+ + UMP in the cytosol. Uridine kinase (GTP:Uridine) (EC 2.7.1.48), encoded by WP_005684428.1.
- 5-Phospho-alpha-D-ribose 1-diphosphate + Xanthine => Diphosphate + Xanthosine 5'-phosphate in the cytosol. Xanthine phosphoribosyltransferase (EC 2.4.2.8), encoded by WP_005685816.1.
- H2O + Xanthosine 5'-phosphate => Phosphate + Xanthosine in the cytosol. 5'-nucleotidase (XMP) (EC 3.1.3.5), encoded by WP_014569624.1.
- Guanine + 5-Phospho-alpha-D-ribose 1-diphosphate => GMP + Diphosphate in the cytosol. Guanine phosphoribosyltransferase (EC 2.4.2.8), encoded by WP_005684287.1 or purR [WP_005685246_1] or hpt [WP_024129392_1].
- ATP + GMP <=> ADP + GDP in the cytosol. Guanylate kinase (GMP:ATP) (EC 2.7.4.8), encoded by gmk [WP_005684381_1] or EL173_RS10385 [WP_005687185_1].
- GMP + H2O => Guanosine + Phosphate in the cytosol. 5'-nucleotidase (GMP) (EC 3.1.3.5), encoded by WP_014569624.1.
- ATP + CMP <=> ADP + CDP in the cytosol. Cytidylate kinase (CMP) (EC 2.7.4.25), encoded by WP_014569631.1.
- ATP + CDP <=> ADP + CTP in the cytosol. Nucleoside-diphosphate kinase (ATP:CDP) (EC 2.7.4.6), encoded by ndk [WP_005691943_1].
- CTP + H2O => CDP + H+ + Phosphate in the cytosol. Nucleoside-triphosphatase (CTP) (EC 3.6.1.5), encoded by WP_005684372.1.
- CDP + Reduced thioredoxin => DCDP + H2O + Oxidized thioredoxin in the cytosol. Ribonucleoside-diphosphate reductase (CDP) (EC 1.17.4.1), encoded by WP_005688226.1 or (WP_005710444.1 and WP_014569654.1).
- ATP + DCMP <=> ADP + DCDP in the cytosol. Cytidylate kinase (dCMP) (EC 2.7.4.25), encoded by WP_014569631.1.
- ATP + DCDP <=> ADP + DCTP in the cytosol. Nucleoside-diphosphate kinase (ATP:dCDP) (EC 2.7.4.6), encoded by ndk [WP_005691943_1].
- DCTP + H2O => DCMP + H+ + Diphosphate in the cytosol. Nucleoside triphosphate pyrophosphorylase (dctp) (EC 3.6.1.65), encoded by WP_014568955.1.
- DCMP + H2O => Deoxycytidine + Phosphate in the cytosol. 5'-nucleotidase (dCMP) (EC 3.1.3.89), encoded by WP_014569624.1.
- Deoxycytidine + H+ + H2O => Deoxyuridine + Ammonium in the cytosol. Deoxycytidine deaminase (EC 3.5.4.5), encoded by WP_005687660.1.
- ATP + Deoxyuridine => ADP + DUMP + H+ in the cytosol. Deoxyuridine kinase (ATP:Deoxyuridine) (EC 2.7.1.21), encoded by WP_005684919.1.
- DUMP + H2O => Deoxyuridine + Phosphate in the cytosol. 5'-nucleotidase (dUMP) (EC 3.1.3.89), encoded by WP_005685552.1 or WP_014569624.1.
- DUMP + 5,10-Methylenetetrahydrofolate => 7,8-Dihydrofolate + DTMP in the cytosol. Thymidylate synthase (EC 2.1.1.45), encoded by WP_005686416.1.
- ATP + DTMP <=> ADP + DTDP in the cytosol. DTMP kinase (EC 2.7.4.9), encoded by WP_005687104.1.
- ATP + DTDP <=> ADP + DTTP in the cytosol. Nucleoside-diphosphate kinase (ATP:dTDP) (EC 2.7.4.6), encoded by ndk [WP_005691943_1].
- DTMP + H2O => Phosphate + Thymidine in the cytosol. 5'-nucleotidase (dTMP) (EC 3.1.3.89), encoded by WP_005685552.1 or WP_014569624.1.
- ATP + Thymidine => ADP + DTMP + H+ in the cytosol. Thymidine kinase (ATP:thymidine) (EC 2.7.1.21), encoded by WP_005684919.1.
- ATP + DUMP <=> ADP + DUDP in the cytosol. Uridylate kinase (dUMP) (EC 2.7.4.9), encoded by WP_005684324.1 or WP_005687104.1 or WP_014569631.1.
- ATP + DUDP <=> ADP + DUTP in the cytosol. Nucleoside-diphosphate kinase (ATP:dUDP) (EC 2.7.4.6), encoded by ndk [WP_005691943_1].
- DUTP + H2O => DUMP + H+ + Diphosphate in the cytosol. DUTP diphosphatase (EC 3.6.1.23), encoded by EL173_RS11955 [WP_005686110_1].
- CTP + H2O => CMP + H+ + Diphosphate in the cytosol. Nucleoside triphosphate pyrophosphorylase (ctp) (EC 3.6.1.8), encoded by WP_014568955.1.
- CTP + Reduced thioredoxin => DCTP + H2O + Oxidized thioredoxin in the cytosol. Ribonucleoside triphosphate reductase  CTP (EC 1.17.4.2), encoded by WP_005687066.1.
- ATP + DAMP <=> ADP + DADP in the cytosol. Deoxyadenylate kinase (EC 2.7.4.3), encoded by EL173_RS12660 [WP_005686740_1] or WP_014569633.1.
- ATP + DADP <=> ADP + DATP in the cytosol. Nucleoside-diphosphate kinase (ATP:dADP) (EC 2.7.4.6), encoded by ndk [WP_005691943_1].
- ATP + GDP <=> ADP + GTP in the cytosol. Nucleoside-diphosphate kinase (ATP:GDP) (EC 2.7.4.6), encoded by ndk [WP_005691943_1].
- ATP + UDP <=> ADP + UTP in the cytosol. Nucleoside-diphosphate kinase (ATP:UDP) (EC 2.7.4.6), encoded by ndk [WP_005691943_1].
- Reduced thioredoxin + UTP => DUTP + H2O + Oxidized thioredoxin in the cytosol. Ribonucleoside triphosphate reductase  UTP (EC 1.17.4.2), encoded by WP_005687066.1.
- ATP + H+ + Nicotinate D-ribonucleotide <=> Deamino-NAD+ + Diphosphate in the cytosol. Nicotinate-nucleotide adenylyltransferase (EC 2.7.7.18), encoded by EL173_RS08840 [WP_005684461_1].
- CMP + H2O => Cytidine + Phosphate in the cytosol. 5'-nucleotidase (CMP) (EC 3.1.3.91), encoded by WP_014569624.1.
- Cytidine + H+ + H2O => Ammonium + Uridine in the cytosol. Cytidine deaminase (EC 3.5.4.5), encoded by WP_005687660.1.
- ATP + Cytidine => ADP + CMP + H+ in the cytosol. ATP:cytidine 5'-phosphotransferase (EC 2.7.1.48), encoded by WP_005684428.1.
- Cytidine + GTP => CMP + GDP + H+ in the cytosol. Cytidine kinase (GTP) (EC 2.7.1.48), encoded by WP_005684428.1.
- DAMP + H2O => Deoxyadenosine + Phosphate in the cytosol. 5'-nucleotidase (dAMP) (EC 3.1.3.89), encoded by WP_014569624.1.
- Deoxyadenosine + H+ + H2O => Deoxyinosine + Ammonium in the cytosol. Deoxyadenosine deaminase (EC 3.5.4.4), encoded by WP_014569982.1.
- AMP + H2O => Adenosine + Phosphate in the cytosol. 5'-nucleotidase (AMP) (EC 3.1.3.5), encoded by WP_014569624.1.
- Adenosine + H+ + H2O => Inosine + Ammonium in the cytosol. Adenosine deaminase (EC 3.5.4.4), encoded by WP_014568918.1 or WP_014569982.1.
- Adenosine + ATP => ADP + AMP + H+ in the cytosol. Adenosine kinase (EC 2.7.1.74), encoded by WP_005684857.1.
- H2O + ITP => H+ + IDP + Phosphate in the cytosol. Nucleoside-triphosphatase (ITP) (EC 3.6.1.5), encoded by WP_005684372.1.
- GTP + H2O => GDP + H+ + Phosphate in the cytosol. Nucleoside-triphosphatase (GTP) (EC 3.6.5.6), encoded by WP_005684372.1.
- GTP + H2O => GMP + H+ + Diphosphate in the cytosol. Nucleoside triphosphate pyrophosphorylase (gtp) (EC 3.6.1.8), encoded by EL173_RS13180 [WP_005685256_1].
- ADP + Reduced thioredoxin => DADP + H2O + Oxidized thioredoxin in the cytosol. Ribonucleoside-diphosphate reductase (ADP) (EC 1.17.4.1), encoded by WP_005688226.1.
- GDP + Reduced thioredoxin => DGDP + H2O + Oxidized thioredoxin in the cytosol. Ribonucleoside-diphosphate reductase (GDP) (EC 1.17.4.1), encoded by WP_005688226.1 or (WP_005710444.1 and WP_014569654.1).
- ATP + DGMP <=> ADP + DGDP in the cytosol. Deoxyguanylate kinase (dGMP:ATP) (EC 2.7.4.8), encoded by gmk [WP_005684381_1] or EL173_RS10385 [WP_005687185_1].
- ATP + DGDP <=> ADP + DGTP in the cytosol. Nucleoside-diphosphate kinase (ATP:dGDP) (EC 2.7.4.6), encoded by ndk [WP_005691943_1].
- DGTP + H2O => DGMP + H+ + Diphosphate in the cytosol. Nucleoside triphosphate pyrophosphorylase (dgtp) (EC 3.6.1.19), encoded by EL173_RS13180 [WP_005685256_1].
- DGMP + H2O => Deoxyguanosine + Phosphate in the cytosol. 5'-nucleotidase (dGMP) (EC 3.1.3.89), encoded by WP_014569624.1.
- Reduced thioredoxin + UDP => DUDP + H2O + Oxidized thioredoxin in the cytosol. Ribonucleoside-diphosphate reductase (UDP) (EC 1.17.4.1), encoded by WP_005688226.1.
- ATP + Reduced thioredoxin => DATP + H2O + Oxidized thioredoxin in the cytosol. Ribonucleoside triphosphate reductase  ATP (EC 1.17.4.2), encoded by WP_005687066.1.
- GTP + Reduced thioredoxin => DGTP + H2O + Oxidized thioredoxin in the cytosol. Ribonucleoside triphosphate reductase  GTP (EC 1.17.4.2), encoded by WP_005687066.1.